Path2Models BMID000000140244: Vitamin B6 metabolism
Organism: Rhodobacter sphaeroides (strain KD131 / KCTC 12085)
21 reactions and 14 genes.
The model assigns no subsystems; reactions are grouped by the KEGG pathway of their KEGG reaction, so a group may be only a fragment of its pathway. Arrows are two-way because the pipeline did not curate directions.

- H2O + pyridoxamine 5'-phosphate(1-) + dioxygen ⇌ NH4(+) + pyridoxal 5'-phosphate + hydrogen peroxide in the intracellular. Pyridoxamine-5'-phosphate:oxygen oxidoreductase (deaminating) (EC 1.4.3.5), encoded by RSKD131_0671 or MetaCyc_GH1P_678_MONOMER.
- H2O + dioxygen + pyridoxaminium(1+) ⇌ NH4(+) + hydrogen peroxide + pyridoxal in the intracellular. Pyridoxamine:oxygen oxidoreductase (deaminating) (EC 1.4.3.5), encoded by RSKD131_0671.
- H(+) + 2-(acetamidomethylidene)succinate(2-) + 2 H2O ⇌ CO(2) + NH4(+) + 4-oxobutanoate + acetate in the intracellular. 2-(Acetamidomethylene)succinate amidohydrolase (deaminating, decarboxylating) (EC 3.5.1.29), no gene assigned.
- 2 H(+) + (2S)-2-amino-3-oxo-4-(phosphonatooxy)butanoate ⇌ 3-ammonio-2-oxopropyl phosphate(1-) + CO(2) in the intracellular. R07406 (EC 1.1.1.262), no gene assigned.
- H(+) + 2 H2O + pyridoxine 5'-phosphate(2-) + phosphate ⇌ 3-ammonio-2-oxopropyl phosphate(1-) + 1-deoxy-D-xylulose 5-phosphate(2-) in the intracellular. pyridoxine 5'-phosphate synthase (EC 2.6.99.2), encoded by RSKD131_3072 or MetaCyc_GH1P_3115_MONOMER.
- H(+) + 5-hydroxy-6-methylpyridine-3,4-dicarboxylate ⇌ CO(2) + 5-hydroxy-6-methylpyridine-3-carboxylate in the intracellular. 3-Hydroxy-2-methylpyridine-4,5-dicarboxylate 4-carboxy-lyase (EC 4.1.1.51), no gene assigned.
- 5-hydroxy-6-methylpyridine-3-carboxylate + dioxygen + NADPH ⇌ 2-(acetamidomethylidene)succinate(2-) + NADP(+) in the intracellular. 3-hydroxy-2-methylpyridine-5-carboxylate,NADPH:oxygen oxidoreductase (decyclizing) (EC 1.14.12.4), no gene assigned.
- H(+) + pyridoxal + NADPH ⇌ pyridoxine + NADP(+) in the intracellular. Pyridoxine:NADP+ 4-oxidoreductase (EC 1.1.1.65), encoded by RSKD131_0671.
- dioxygen + pyridoxine ⇌ hydrogen peroxide + pyridoxal in the intracellular. Pyridoxine:oxygen oxidoreductase (deaminating) (EC 1.1.3.12, 1.4.3.5), encoded by RSKD131_0671 or MetaCyc_GH1P_3520_MONOMER.
- H(+) + NADH(2-) + 4-pyridoxolactone ⇌ pyridoxal + NAD(+) in the intracellular. Pyridoxal:NAD+ 4-oxidoreductase (EC 1.1.1.107), encoded by MetaCyc_GH1P_3224_MONOMER.
- 2 H(+) + NADH(2-) + (2S)-2-amino-3-oxo-4-(phosphonatooxy)butanoate ⇌ 4-(phosphonooxy)-L-threonine + NAD(+) in the intracellular. NAD-dependent threonine 4-phosphate dehydrogenase (EC 1.1.1.262), encoded by RSKD131_1220 or RSKD131_3571.
- H(+) + NADH(2-) + (R)-3-hydroxy-2-oxo-4-(phosphonatoooxy)butanoate ⇌ 4-O-phosphonato-D-erythronate(3-) + NAD(+) in the intracellular. 4-phospho-D-erythronate:NAD+ 2-oxidoreductase (EC 1.1.1.290), encoded by MetaCyc_GH1P_2783_MONOMER.
- H2O + D-erythrose 4-phosphate(2-) + NAD(+) ⇌ 2 H(+) + NADH(2-) + 4-O-phosphonato-D-erythronate(3-) in the intracellular. D-erythrose 4-phosphate:NAD+ oxidoreductase (EC 1.2.1.72), encoded by MetaCyc_GH1P_1294_MONOMER.
- H2O + 4-(phosphonooxy)-L-threonine ⇌ 4-hydroxy-L-threonine + phosphate in the intracellular. O-Phospho-4-hydroxy-L-threonine phospho-lyase (adding water) (EC 4.2.3.1), encoded by RSKD131_0138.
- 2-oxoglutarate + 4-(phosphonooxy)-L-threonine ⇌ (R)-3-hydroxy-2-oxo-4-(phosphonatoooxy)butanoate + L-glutamate in the intracellular. O-Phospho-4-hydroxy-L-threonine:2-oxoglutarate aminotransferase (EC 2.6.1.52), encoded by RSKD131_2749 or MetaCyc_GH1P_2782_MONOMER.
- pyruvate + pyridoxaminium(1+) ⇌ pyridoxal + L-alanine zwitterion in the intracellular. Pyridoxamine:pyruvate aminotransferase (EC 2.6.1.30), no gene assigned.
- H(+) + pyridoxal 5'-phosphate + ADP ⇌ ATP + pyridoxal in the intracellular. ATP:pyridoxal 5'-phosphotransferase (EC 2.7.1.35), encoded by MetaCyc_GH1P_233_MONOMER.
- H(+) + pyridoxine 5'-phosphate(2-) + ADP ⇌ ATP + pyridoxine in the intracellular. ATP:pyridoxine 5'-phosphotransferase (EC 2.7.1.-, 2.7.1.35), encoded by MetaCyc_GH1P_233_MONOMER.
- dioxygen + pyridoxine 5'-phosphate(2-) ⇌ pyridoxal 5'-phosphate + hydrogen peroxide in the intracellular. Pyridoxine 5-phosphate:oxygen oxidoreductase (EC 1.4.3.5), encoded by RSKD131_0671 or MetaCyc_GH1P_678_MONOMER.
- H(+) + 4-pyridoxate ⇌ 4-pyridoxolactone + H2O in the intracellular. 4-Pyridoxolactone lactonohydrolase (EC 3.1.1.27), no gene assigned.
- H(+) + pyridoxamine 5'-phosphate(1-) + ADP ⇌ ATP + pyridoxaminium(1+) in the intracellular. ATP:pyridoxal 5'-phosphotransferase (EC 2.7.1.35), encoded by MetaCyc_GH1P_233_MONOMER.